Intracellular demand in an organism or community that the file does not name
Subsystem of iJL208 with inactive CHTNDAe (jclachance/iJL208), a genome-scale metabolic model of an organism or community that the file does not name. It holds 3 reactions.

Boundary reactions, cytosol, leaves the system: L-Alanine.
Boundary reactions, cytosol, both ways: Glycine.
Boundary reactions, extracellular space, leaves the system: Acetate.